Glutathione metabolism in Lactococcus lactis subsp. lactis Il1403
Subsystem of Lactococcus_lactis_subsp._lactis_Il1403_SEED_model (yw595/SEED), a genome-scale metabolic model of Lactococcus lactis subsp. lactis Il1403. It holds 3 reactions and 3 genes.
The model file names no subsystems; reactions are grouped by the subsystem or pathway that their identifiers have in BiGG, VMH, KEGG or MetaCyc, so a group may be only a fragment of its pathway.

reaction | equation | compartment | EC | gene rule | PMID
Glutathione:hydrogen-peroxide oxidoreductase | H2O2 + 2 GSH -> 2 H2O + Oxidized glutathione | cytosol | 1.11.1.9 | peg.1399 | -
glutathione:NADP+ oxidoreductase | NADP + 2 GSH <-> NADPH + H+ + Oxidized glutathione | cytosol | 1.8.1.7 | peg.866 | -
Isocitrate:NADP+ oxidoreductase (decarboxylating) | NADP + Isocitrate -> NADPH + CO2 + 2-Oxoglutarate | cytosol | 1.1.1.42 | peg.690 | -